Starch and sucrose metabolism in an organism or community that the file does not name
Subsystem of SRR9274663.asm1 (Gibbons-Lab/2021_microbiome_course_data), a genome-scale metabolic model of an organism or community that the file does not name. It holds 12 reactions and 8 genes.
The model file names no subsystems; reactions are grouped by the subsystem or pathway that their identifiers have in BiGG, VMH, KEGG or MetaCyc, so a group may be only a fragment of its pathway.

- Cellobiose + H2O <=> 2 D-Glucose in the cytosol. Beta-glucosidase (EC 3.2.1.21, 3.2.1.74), encoded by k141_129_16 or k141_61_1.
- H2O + Maltose 6'-phosphate <=> D-Glucose 6-phosphate + D-Glucose in the cytosol. Maltose 6  phosphate glucosidase (EC 3.2.1.122), no gene assigned.
- ATP + Cellobiose + H2O => ADP + D-Glucose 6-phosphate + D-Glucose + H+ in the cytosol. Beta-glucoside kinase, encoded by k141_42_33.
- 4 ADPglucose => 4 ADP + Glycogen 4 units linear glucan + 4 H+ in the cytosol. Glycogen synthase  ADPGlc   4 units, no gene assigned.
- Glycogen 4 units linear glucan => Branching glycogen 4 units in the cytosol. 1 4 alpha glucan branching enzyme  glyg4n   bglyg4n, no gene assigned.
- Branching glycogen 4 units => Glycogen 4 units linear glucan in the cytosol. Glycogen debranching enzyme  bglyg4n   glyg4n, encoded by k141_0_98.
- Branching glycogen 4 units + H2O => Maltotetraose in the cytosol. Isoamylase, encoded by k141_0_98.
- ATP + Maltose <=> ADP + H+ + Alpha-maltose 1-phosphate in the cytosol. RXN-12960, no gene assigned.
- 2 Alpha-maltose 1-phosphate => Glycogen 4 units linear glucan + 2 Phosphate in the cytosol. Maltosyltransferase  4 units specific, no gene assigned.
- H2O + Maltose => 2 D-Glucose in the cytosol. Alpha glucosidase (EC 3.2.1.20), encoded by k141_15_33 or k141_23_59.
- Maltose + Phosphate => Beta D Glucose 1 phosphate + D-Glucose in the cytosol. Maltose phosphorylase (EC 2.4.1.8), encoded by k141_0_112.
- Beta D Glucose 1 phosphate => D-Glucose 6-phosphate in the cytosol. PGMT_2, encoded by k141_33_288.

Genes: k141_129_16, k141_61_1, k141_42_33, k141_0_98, k141_15_33, k141_23_59, k141_0_112, k141_33_288